EMBL GEMs Prevotella enoeca F0113: Galactose metabolism
Organism: Prevotella enoeca F0113
3 reactions and 1 gene.
The model file names no subsystems; reactions are grouped by the subsystem or pathway that their identifiers have in BiGG, VMH, KEGG or MetaCyc, so a group may be only a fragment of its pathway.

1. Galactose 1 phosphate uridylyltransferase, EC 2.7.7.64
   Alpha-D-Galactose 1-phosphate + H+ + UTP ⇌ Diphosphate + UDPgalactose  (cytosol)

2. Beta-glucuronidase (tryptophanyl)
   H2O + Tryptophanyl-beta-D-glucuronide → D-Glucuronate + H+ + L-Tryptophan  (cytosol)
   Genes: WP_060544507.1

3. Glucuronosyltransferase (tryptophanyl)
   L-Tryptophan + UDP-D-glucuronate ⇌ UDP + Tryptophanyl-beta-D-glucuronide  (cytosol)